One subsystem of H. lacustris strain nies (asaldivar93/haematococcus_lacustris), a genome-scale metabolic model of an organism or community that the file does not name: 6 reactions and 7 genes.
The model file names no subsystems; reactions are grouped by the subsystem or pathway that their identifiers have in BiGG, VMH, KEGG or MetaCyc, so a group may be only a fragment of its pathway.

1. 3-Hydroxybutanoyl-CoA hydro-lyase, mitochondria, EC 4.2.1.150, 4.2.1.17, 4.2.1.55
   3-hydroxybutanoyl-CoA <=> (2E)-butenoyl-CoA + H2O  (mitochondrion)
   Genes: KAJ9506665.1

2. Arylformamidase, EC 3.5.1.9
   H2O + N-formyl-L-kynurenine => L-kynurenine + formate + H+  (cytoplasm)
   Genes: KAJ9524115.1

3. 3-Hydroxybutanoyl-CoA:NAD+ oxidoreductase, mitochondria, EC 1.1.1.35
   3-hydroxybutanoyl-CoA + NAD(+) => acetoacetyl-CoA + H+ + NADH  (mitochondrion)
   Genes: KAJ9506665.1

4. L-Tryptophan decarboxy-lyase, EC 4.1.1.105, 4.1.1.28
   H+ + L-tryptophan => CO2 + tryptamine  (cytoplasm)
   Genes: GFH27941.1 or GFH32481.1

5. Tryptamine:oxygen oxidoreductase(deaminating)(flavin-containing), EC 1.4.3.21, 1.4.3.22, 1.4.3.4, 1.4.3.5, 1.4.3.6, 1.5.3.17
   H2O + O2 + tryptamine => H2O2 + NH4(+) + indole-3-acetaldehyde  (cytoplasm)
   Genes: GFH24248.1 or GFH24249.1

6. indole-3-acetaldehyde oxidase, EC 1.2.3.7
   indole-3-acetaldehyde + O2 + H2O => (indol-3-yl)acetate + H2O2 + H+  (cytoplasm)
   Genes: GFH27135.1

Genes: KAJ9506665.1, KAJ9524115.1, GFH27941.1, GFH32481.1, GFH24248.1, GFH24249.1, GFH27135.1

Subsystem: Tryptophan metabolism